Methane metabolism - Klebsiella michiganensis KCTC 1686
KEGG pathway kox00680
Organism: Klebsiella michiganensis KCTC 1686 (Prokaryotes > Bacteria > Enterobacteria > Klebsiella)
Genes are placed on KEGG's reference pathway by orthology. The organism may not use every step.
Class: Metabolism > Energy metabolism

## Serine biosynthesis, glycerate-3P => serine (module M00020, complete in this genome)
Step 1: 3-Phospho-D-glycerate => 3-Phosphonooxypyruvate. 3-Phospho-D-glycerate + NAD+ <=> 3-Phosphonooxypyruvate + NADH + H+ (R01513, EC 1.1.1.95). Catalysed by D-3-phosphoglycerate dehydrogenase / 2-oxoglutarate reductase: KOX_14075, KOX_20995, KOX_02525, KOX_05145.
Step 2: 3-Phosphonooxypyruvate => O-Phospho-L-serine. O-Phospho-L-serine + 2-Oxoglutarate <=> 3-Phosphonooxypyruvate + L-Glutamate (R04173, EC 2.6.1.52). Catalysed by phosphoserine aminotransferase: KOX_15995.
Step 3: O-Phospho-L-serine => L-Serine. O-Phospho-L-serine + H2O <=> L-Serine + Orthophosphate (R00582, EC 3.1.3.3). Catalysed by phosphoserine phosphatase: serB (KOX_10335).

## Formaldehyde assimilation, xylulose monophosphate pathway (module M00344, partly present)
Step 1: Formaldehyde => Glycerone. Reaction R01440. No gene is listed for this step.
Step 2: Glycerone => Glycerone phosphate. Reaction R01011. No gene is listed for this step.
Step 3: Glycerone phosphate <=> D-Fructose 1,6-bisphosphate. D-Fructose 1,6-bisphosphate <=> Glycerone phosphate + D-Glyceraldehyde 3-phosphate (R01068, EC 4.1.2.13). Catalysed by fructose-bisphosphate aldolase, class II: KOX_02580, KOX_06980, KOX_06120, KOX_06125; fructose-bisphosphate aldolase, class I: KOX_25480.
Step 4: D-Fructose 1,6-bisphosphate => D-Fructose 6-phosphate. D-Fructose 1,6-bisphosphate + H2O <=> D-Fructose 6-phosphate + Orthophosphate (R00762, EC 3.1.3.11). Catalysed by fructose-1,6-bisphosphatase II: glpX (KOX_06025); fructose-1,6-bisphosphatase I: KOX_09115.

## Further reactions
  Glycine => L-Serine. 5,10-Methylenetetrahydrofolate + Glycine + H2O <=> Tetrahydrofolate + L-Serine (R00945, EC 2.1.2.1). Catalysed by glycine hydroxymethyltransferase: glyA (KOX_27430).
  2-Phospho-D-glycerate <=> Phosphoenolpyruvate. 2-Phospho-D-glycerate <=> Phosphoenolpyruvate + H2O (R00658, EC 4.2.1.11). Catalysed by enolase 1/2/3: eno (KOX_01140).
  Phosphoenolpyruvate => Oxaloacetate. Orthophosphate + Oxaloacetate <=> H2O + Phosphoenolpyruvate + CO2 (R00345, EC 4.1.1.31). Catalysed by phosphoenolpyruvate carboxylase: KOX_07360.
  Oxaloacetate => (S)-Malate. (S)-Malate + NAD+ <=> Oxaloacetate + NADH + H+ (R00342, EC 1.1.1.37). Catalysed by malate dehydrogenase: KOX_04000.
  Acetate <=> Acetyl phosphate. ATP + Acetate <=> ADP + Acetyl phosphate (R00315, EC 2.7.2.1). Catalysed by acetate kinase: KOX_26435.
  Acetyl phosphate <=> Acetyl-CoA. Acetyl-CoA + Orthophosphate <=> CoA + Acetyl phosphate (R00230, EC 2.3.1.8). Catalysed by phosphate acetyltransferase: KOX_26440.
  Acetate <=> Acetyl-CoA. ATP + Acetate + CoA <=> AMP + Diphosphate + Acetyl-CoA (R00235, EC 6.2.1.1). Catalysed by acetyl-CoA synthetase: KOX_08465.
  (2R)-3-Sulfolactate => 3-Sulfopyruvate. (2R)-3-Sulfolactate + NAD+ <=> 3-Sulfopyruvate + NADH + H+ (R07136, EC 1.1.1.37). Catalysed by malate dehydrogenase: KOX_04000.
  D-Fructose 6-phosphate => D-Fructose 1,6-bisphosphate. ATP + D-Fructose 6-phosphate <=> ADP + D-Fructose 1,6-bisphosphate (R00756, EC 2.7.1.11). Catalysed by 6-phosphofructokinase 1: KOX_06965, KOX_07260; 6-phosphofructokinase 2: KOX_22945.
  L-Serine => 5,10-Methylenetetrahydromethanopterin. L-Serine + 5,6,7,8-Tetrahydromethanopterin <=> 5,10-Methylenetetrahydromethanopterin + Glycine + H2O (R09099, EC 2.1.2.1). Catalysed by glycine hydroxymethyltransferase: glyA.
  2-Phospho-D-glycerate <=> 3-Phospho-D-glycerate (R01518, EC 5.4.2.11, 5.4.2.12). Catalysed by 2,3-bisphosphoglycerate-dependent phosphoglycerate mutase: gpmA (KOX_14765); 2,3-bisphosphoglycerate-independent phosphoglycerate mutase: KOX_05830; 2,3-bisphosphoglycerate-dependent phosphoglycerate mutase: KOX_10370.
  Formate => CO2. Formate + NAD+ <=> H+ + CO2 + NADH (R00519, EC 1.17.1.9). Catalysed by formate dehydrogenase major subunit: KOX_06945, KOX_06950; formate dehydrogenase iron-sulfur subunit: KOX_06940; formate dehydrogenase subunit gamma: KOX_06935.
  CO2 => Formate. CO2 + Hydrogen <=> Formate (R12754, EC 1.17.98.5). Catalysed by formate dehydrogenase (hydrogenase) / hydrogen-dependent carbon dioxide reductase: KOX_23325, KOX_23320, KOX_22545.
  Pyruvate => Phosphoenolpyruvate. ATP + Pyruvate + H2O <=> AMP + Phosphoenolpyruvate + Orthophosphate (R00199, EC 2.7.9.2). Catalysed by pyruvate, water dikinase: KOX_22850.
  S-(Hydroxymethyl)glutathione => S-Formylglutathione. S-(Hydroxymethyl)glutathione + NAD+ <=> S-Formylglutathione + NADH + H+ (R06983, EC 1.1.1.284). Catalysed by S-(hydroxymethyl)glutathione dehydrogenase / alcohol dehydrogenase: KOX_19595.
  S-Formylglutathione => Formate. S-Formylglutathione + H2O <=> Formate + Glutathione (R00527, EC 3.1.2.12). Catalysed by S-formylglutathione hydrolase: KOX_25755.

## Modules complete in this genome
  Serine biosynthesis, glycerate-3P => serine (M00020)
